Zeatin biosynthesis in Alkaliphilus oremlandii (strain OhILAs)
Subsystem of Path2Models BMID000000140821, a genome-scale metabolic model of Alkaliphilus oremlandii (strain OhILAs). It holds 1 reaction and 1 gene.
The model assigns no subsystems; reactions are grouped by the KEGG pathway of their KEGG reaction, so a group may be only a fragment of its pathway. Arrows are two-way because the pipeline did not curate directions.

- Dimethylallyl diphosphate + polynucleotide ⇌ diphosphate(3-) + tRNA containing 6-isopentenyladenosine in the intracellular. delta2-isopentenyl-diphosphate:tRNA isopentenyltransferase (EC 2.5.1.75, 2.5.1.8), encoded by Clos_1552.